Methylglyoxal Metabolism in Achromobacter xylosoxidans
Subsystem of Achromobacter xylosoxidans GCA_001275865.1 (cristalzucsd/Achromobacter_xylosoxidans), a genome-scale metabolic model of Achromobacter xylosoxidans. It holds 6 reactions and 8 genes.
The model file names no subsystems; reactions are grouped by the subsystem or pathway that their identifiers have in BiGG, VMH, KEGG or MetaCyc, so a group may be only a fragment of its pathway.

1. Methylglyoxal synthase (MGSA), EC 4.2.3.3
   Dihydroxyacetone phosphate -> Phosphate + Methylglyoxal  (cytoplasm)
   Genes: G_KOQ45307__46__1

2. Lactoylglutathione lyase (LGTHL), EC 4.4.1.5
   Reduced glutathione + Methylglyoxal -> (R)-S-Lactoylglutathione  (cytoplasm)
   Genes: G_KOQ47270__46__1

3. Hydroxyacylglutathione hydrolase (GLYOX), EC 3.1.2.6
   (R)-S-Lactoylglutathione + H2O -> H+ + Reduced glutathione + D-Lactate  (cytoplasm)
   Genes: G_KOQ51467__46__1

4. Aldose reductase (methylglyoxal) (ALR2), EC 1.1.1.-
   H+ + Methylglyoxal + NADPH -> NADP+ + Acetol cytosol  (cytoplasm)
   Genes: G_KOQ43016__46__1 or G_KOQ38407__46__1 or G_KOQ48848__46__1

5. D-Lactaldehyde:NAD+ 1-oxidoreductase (LALDO2x), EC 1.1.1.79, 1.1.1.78
   H+ + Methylglyoxal + NADH -> NAD+ + D-Lactaldehyde  (cytoplasm)
   Genes: G_KOQ38344__46__1

6. Aldose reductase (methylglyoxal) (nadh) (ALR2x)
   H+ + Methylglyoxal + NADH -> NAD+ + Acetol cytosol  (cytoplasm)
   Genes: G_KOQ38093__46__1